Gut microbiome atlas model msp_0025: genome-scale metabolic model of Akkermansia muciniphila (metagenomic species pangenome msp_0025)
An automatically built model of a metagenomic species pangenome from the Human Gut Microbiome Atlas. It has no gene rules.

The model has 1802 reactions, 1691 metabolites and 0 genes. Metabolites by compartment: cytosol 1538, boundary 149, extracellular 3, extracellularC 1.
The model file names no subsystems; reactions are grouped by the subsystem or pathway that their identifiers have in BiGG, VMH, KEGG or MetaCyc, so a group may be only a fragment of its pathway.

Subsystems (reactions, genes):
- Reactions with no subsystem: 567, 0
- Transport: 161, 0
- Exchange and demand reactions: 140, 0
- Purine metabolism: 69, 0
- Fatty acid biosynthesis: 47, 0
- Pyrimidine metabolism: 43, 0
- Porphyrin and chlorophyll metabolism: 29, 0
- Arginine and proline metabolism: 28, 0
- Glycine, serine and threonine metabolism: 25, 0
- Galactose metabolism: 23, 0
- Phenylalanine, tyrosine and tryptophan biosynthesis: 22, 0
- Cysteine and methionine metabolism: 21, 0
- Glycolysis / Gluconeogenesis: 20, 0
- Ubiquinone and other terpenoid-quinone biosynthesis: 19, 0
- Nicotinate and nicotinamide metabolism: 18, 0
- Aminoacyl-tRNA biosynthesis: 18, 0
- Alanine, aspartate and glutamate metabolism: 17, 0
- Glycerophospholipid metabolism: 17, 0
- One carbon pool by folate: 17, 0
- Terpenoid backbone biosynthesis: 17, 0
- Amino sugar and nucleotide sugar metabolism: 16, 0
- Folate biosynthesis: 16, 0
- Pentose phosphate pathway: 16, 0
- Pantothenate and CoA biosynthesis: 15, 0
- Starch and sucrose metabolism: 15, 0
- Lipopolysaccharide biosynthesis: 15, 0
- Citrate cycle (TCA cycle): 14, 0
- Lysine biosynthesis: 14, 0
- Fructose and mannose metabolism: 14, 0
- Valine, leucine and isoleucine degradation: 13, 0
- Valine, leucine and isoleucine biosynthesis: 13, 0
- Vitamin B6 metabolism: 12, 0
- Pentose and glucuronate interconversions: 12, 0
- Glycerolipid metabolism: 12, 0
- Histidine metabolism: 12, 0
- Riboflavin metabolism: 11, 0
- Pyruvate metabolism: 11, 0
- Glyoxylate and dicarboxylate metabolism: 10, 0
- Drug metabolism - other enzymes: 10, 0
- Thiamine metabolism: 9, 0
- Streptomycin biosynthesis: 8, 0
- Tryptophan metabolism: 8, 0
- Steroid hormone biosynthesis: 8, 0
- Peptidoglycan biosynthesis: 8, 0
- Nitrogen metabolism: 7, 0
- Propanoate metabolism: 7, 0
- Glutathione metabolism: 6, 0
- Sulfur metabolism: 6, 0
- Phenylalanine metabolism: 6, 0
- Fatty acid elongation: 6, 0
- Lysine degradation: 5, 0
- Methane metabolism: 5, 0
- Biotin metabolism: 5, 0
- Butanoate metabolism: 5, 0
- Sphingolipid metabolism: 5, 0
- Taurine and hypotaurine metabolism: 4, 0
- D-Glutamine and D-glutamate metabolism: 4, 0
- Phosphonate and phosphinate metabolism: 4, 0
- Cyanoamino acid metabolism: 4, 0
- Selenocompound metabolism: 4, 0
- Primary bile acid biosynthesis: 4, 0
- Lipoic acid metabolism: 4, 0
- Ascorbate and aldarate metabolism: 3, 0
- Tropane, piperidine and pyridine alkaloid biosynthesis: 3, 0
- Inositol phosphate metabolism: 3, 0
- Benzoate degradation: 3, 0
- Carotenoid biosynthesis: 3, 0
- Ether lipid metabolism: 3, 0
- Nitrotoluene degradation: 3, 0
- D-Alanine metabolism: 2, 0
- beta-Alanine metabolism: 2, 0
- Steroid biosynthesis: 2, 0
- Carbon fixation in photosynthetic organisms: 2, 0
- L-idonate degradation: 2, 0
- enterobacterial common antigen biosynthesis: 2, 0
- Aminobenzoate degradation: 2, 0
- adenosylcobalamin biosynthesis II (aerobic): 2, 0
- Sesquiterpenoid and triterpenoid biosynthesis: 2, 0
- tetrahydropteridine recycling: 2, 0
- Glycosphingolipid biosynthesis - ganglio series: 2, 0
- superpathway of fatty acid biosynthesis II (plant): 2, 0
- Retinol metabolism: 2, 0
- (aminomethyl)phosphonate degradation: 1, 0
- pyruvate fermentation to acetate and lactate I: 1, 0
- superoxide radicals degradation: 1, 0
- superpathway of chorismate metabolism: 1, 0
- S-methyl-5-thio-alpha-D-ribose 1-phosphate degradation II: 1, 0
- trehalose biosynthesis I: 1, 0
- glycerol degradation V: 1, 0
- choline-O-sulfate degradation: 1, 0
- Biosynthesis of siderophore group nonribosomal peptides: 1, 0
- superpathway of (Kdo)2-lipid A biosynthesis: 1, 0
- succinoglycan biosynthesis: 1, 0
- sedoheptulose bisphosphate bypass: 1, 0
- Synthesis and degradation of ketone bodies: 1, 0
- L-lysine biosynthesis I: 1, 0
- C5-Branched dibasic acid metabolism: 1, 0
- Tyrosine metabolism: 1, 0
- methylglyoxal degradation VI: 1, 0
- superpathway of seleno-compound metabolism: 1, 0
- arachidonate metabolites biosynthesis: 1, 0
- D-Arginine and D-ornithine metabolism: 1, 0
- lactose degradation II: 1, 0
- Phenylpropanoid biosynthesis: 1, 0
- Polycyclic aromatic hydrocarbon degradation: 1, 0
- Styrene degradation: 1, 0
- poly(ribitol phosphate) wall teichoic acid biosynthesis I (B. subtilis): 1, 0
- superpathway of ergosterol biosynthesis I: 1, 0
- Biosynthesis of ansamycins: 1, 0
- Bisphenol degradation: 1, 0
- colanic acid building blocks biosynthesis: 1, 0
- glycine betaine biosynthesis IV (from glycine): 1, 0
- long-chain fatty acid activation: 1, 0
- hydrogen oxidation II (aerobic, NAD): 1, 0
- N-Glycan biosynthesis: 1, 0
- Fatty Acid Degradation: 1, 0
- Penicillin and cephalosporin biosynthesis: 1, 0
- hydrogen oxidation III (anaerobic, NADP): 1, 0
- UREA CYCLE: 1, 0
- vancomycin resistance I: 1, 0
- Biosynthesis of unsaturated fatty acids: 1, 0
- heptadecane biosynthesis: 1, 0
- 9-decynoate biosynthesis: 1, 0
- superpathway of cytosolic glycolysis (plants), pyruvate dehydrogenase and TCA cycle: 1, 0
- palmitate biosynthesis I (animals and fungi): 1, 0
- superpathway of branched chain amino acid biosynthesis: 1, 0
- pyruvate fermentation to propanoate I: 1, 0
- spermine and spermidine degradation I: 1, 0
- superpathway of phospholipid biosynthesis I (bacteria): 1, 0
- Flavone and flavonol biosynthesis: 1, 0
- Arachidonic acid metabolism: 1, 0
- Drug metabolism - cytochrome P450: 1, 0
- sulfide oxidation III (persulfide dioxygenase): 1, 0
- ketogluconate metabolism: 1, 0
- ATP biosynthesis: 1, 0
- L-leucine degradation I: 1, 0

Biomass reaction Biomass_Bacteria: 54.613 H2O + 59.98 ATP + 0.001787 NAD + 4.5e-05 NADH + 0.000335 NADPH + 0.000112 NADP + 0.000168 CoA + 0.01128 NH3 + 0.000223 FAD + 0.000223 Pyridoxal phosphate + 0.000223 S-Adenosyl-L-methionine + 0.000279 Acetyl-CoA + 0.2557 L-Glutamate + 0.000223 Heme + 0.003008 Mn2+ + 0.5953 Glycine + 0.003008 Zn2+ + 0.4991 L-Alanine + 0.2091 GTP + 0.3334 L-Lysine + 0.2342 L-Aspartate + 0.000223 GSH + 0.00376 Sulfate + 0.2874 L-Arginine + 0.1298 CTP + 0.2557 L-Glutamine + 0.2097 L-Serine + 0.000223 TPP + 0.003008 Cu2+ + 0.1493 L-Methionine + 0.1401 UTP + 0.004512 Ca2+ + 0.05523 L-Tryptophan + 0.18 L-Phenylalanine + 0.134 L-Tyrosine + 3.1e-05 Malonyl-CoA + 9.8e-05 Succinyl-CoA + 0.08899 L-Cysteine + 0.000223 Tetrahydrofolate + 0.004512 Cl- + 0.4378 L-Leucine + 0.02481 dATP + 0.03327 Putrescine + 0.0921 L-Histidine + 0.000223 5-10-Methylenetetrahydrofolate + 0.2148 L-Proline + 0.2342 L-Asparagine + 0.003008 Co2+ + 0.4119 L-Valine + 0.2465 L-Threonine + 0.000223 10-Formyltetrahydrofolate + 0.000223 Chorismate + 0.000223 Riboflavin + 0.02561 dGTP + 0.007519 Mg + 0.006744 Spermidine + 0.2823 L-Isoleucine + 0.000223 5-Methyltetrahydrofolate + 0.02561 dCTP + 0.02481 TTP + 0.000223 Siroheme + 5.5e-05 Bactoprenyl diphosphate + 0.006767 Fe2+ + 0.006767 fe3 + 0.001345 two linked disacharide tripeptide murein units (uncrosslinked, middle of chain) + 0.000605 two disacharide linked murein units, tripeptide crosslinked tetrapeptide (A2pm->D-ala) (middle of chain) + 0.005381 two linked disacharide tetrapeptide murein units (uncrosslinked, middle of chain) + 0.005448 two disacharide linked murein units, tetrapeptide corsslinked tetrapeptide (A2pm->D-ala) (middle of chain) + 0.000673 three disacharide linked murein units (tetrapeptide crosslinked tetrapeptide (A2pm->D-ala) & tetrapeptide corsslinked tetrapeptide (A2pm->D-ala)) (middle of chain) => 59.81 ADP + 58.8062 Phosphate + 0.7498 PPi + 59.81 H+ + Biomass